Cardiolipin Biosynthesis CL(11:0/11:0/13:0/18:0) (SMP0606141)

Organism: Rattus norvegicus
Category: Metabolite Pathway / Metabolic
Propagated by homology from SMP0182488

Description:
Cardiolipin (CL) is an important component of the inner mitochondrial membrane where it constitutes about 20% of the total lipid composition. It is essential for the optimal function of numerous enzymes that are involved in mitochondrial energy metabolism (Wikipedia). Cardiolipin biosynthesis occurs mainly in the mitochondria, but there also exists an alternative synthesis route for CDP-diacylglycerol that takes place in the endoplasmic reticulum. This second route may supplement this pathway. All membrane-localized enzymes are coloured dark green in the image. First, dihydroxyacetone phosphate (or glycerone phosphate) from glycolysis is used by the cytosolic enzyme glycerol-3-phosphate dehydrogenase [NAD(+)] to synthesize sn-glycerol 3-phosphate. Second, the mitochondrial outer membrane enzyme glycerol-3-phosphate acyltransferase esterifies an acyl-group to the sn-1 position of sn-glycerol 3-phosphate to form 1-acyl-sn-glycerol 3-phosphate (lysophosphatidic acid or LPA). Third, the enzyme 1-acyl-sn-glycerol-3-phosphate acyltransferase converts LPA into phosphatidic acid (PA or 1,2-diacyl-sn-glycerol 3-phosphate) by esterifying an acyl-group to the sn-2 position of the glycerol backbone. PA is then transferred to the inner mitochondrial membrane to continue cardiolipin synthesis. Fourth, magnesium-dependent phosphatidate cytidylyltransferase catalyzes the conversion of PA into CDP-diacylglycerol. Fifth, CDP-diacylglycerol--glycerol-3-phosphate 3-phosphatidyltransferase synthesizes phosphatidylglycerophosphate (PGP). Sixth, phosphatidylglycerophosphatase and protein-tyrosine phosphatase dephosphorylates PGP to form phosphatidylglycerol (PG). Last, cardiolipin synthase catalyzes the synthesis of cardiolipin by transferring a phosphatidyl group from a second CDP-diacylglycerol to PG. It requires a divalent metal cation cofactor.

References:
PMID 15057822, PMID 22673903, PMID 15489334, PMID 15632090